Aspergillus_nidulans.ASM1142v1-M--35.009554676422326 (zoey-rw/soil_microbe_GEMs): Pyrimidine metabolism
Organism: an organism or community that the file does not name
21 reactions and 11 genes.
The model file names no subsystems; reactions are grouped by the subsystem or pathway that their identifiers have in BiGG, VMH, KEGG or MetaCyc, so a group may be only a fragment of its pathway.

- dUMP(2-) + (6R)-5,10-methylenetetrahydrofolate(2-) => dihydrofolate(2-) + dTMP(2-) in the cytosol. 5.10-Methylenetetrahydrofolate:dUMP C-methyltransferase (2.1.1.45), encoded by CBF79227.
- ATP(4-) + dTMP(2-) <=> ADP(3-) + dTDP(3-) in the cytosol. ATP:dTMP phosphotransferase (2.7.4.9|2.7.4.12), encoded by CBF74121.
- ATP(4-) + dUMP(2-) <=> ADP(3-) + dUDP(3-) in the cytosol. ATP:dUMP phosphotransferase (2.7.4.4|2.7.4.9), encoded by CBF74121.
- ATP(4-) + UDP(3-) <=> ADP(3-) + UTP(4-) in the cytosol. ATP:UDP phosphotransferase (2.7.4.6), encoded by CBF74127.
- ATP(4-) + CDP(3-) <=> ADP(3-) + CTP(4-) in the cytosol. ATP:CDP phosphotransferase (2.7.4.6), encoded by CBF74127.
- ATP(4-) + dTDP(3-) <=> ADP(3-) + dTTP(4-) in the cytosol. ATP:dTDP phosphotransferase (2.7.4.6), encoded by CBF74127.
- ATP(4-) + dUDP(3-) <=> ADP(3-) + dUTP(4-) in the cytosol. ATP:dUDP phosphotransferase (2.7.4.6), encoded by CBF74127.
- dUTP(4-) + uridine <=> dUDP(3-) + H+ + UMP(2-) in the cytosol. dUTP:uridine 5'-phosphotransferase (2.7.1.48), encoded by CBF79512.
- CTP(4-) + reduced thioredoxin => dCTP(4-) + water + oxidized thioredoxin in the cytosol. 2'-Deoxyuridine 5'-triphosphate:oxydized-thioredoxin 2'-oxidoreductase (1.17.4.2), no gene assigned.
- NADPH(4-) + oxidized thioredoxin + H+ => NADP(3-) + reduced thioredoxin in the cytosol. NADPH:oxidized-thioredoxin oxidoreductase (1.8.1.9), encoded by CBF75841.
- reduced thioredoxin + UTP(4-) => dUTP(4-) + water + oxidized thioredoxin in the cytosol. 2'-Deoxyuridine 5'-triphosphate:oxydized-thioredoxin 2'-oxidoreductase (1.17.4.2), no gene assigned.
- uridine + UTP(4-) => H+ + UDP(3-) + UMP(2-) in the cytosol. UTP:uridine 5'-phosphotransferase (2.7.1.48), encoded by CBF79512.
- ATP(4-) + L-glutamine zwitterion + water + UTP(4-) => ADP(3-) + CTP(4-) + L-glutamate + 2 H+ + hydrogenphosphate in the cytosol. UTP:L-glutamine amido-ligase (ADP-forming) (6.3.4.2), encoded by CBF89380.
- dGTP(4-) + uridine => dGDP(3-) + H+ + UMP(2-) in the cytosol. dGTP:uridine 5'-phosphotransferase (2.7.1.48), encoded by CBF79512.
- ATP(4-) + UDP(3-) <=> ADP(3-) + UTP(4-) in the mitochondrion. ATP:UDP phosphotransferase (2.7.4.6), encoded by CBF74127.
- 2 ATP(4-) + L-glutamine zwitterion + water + hydrogencarbonate => 2 ADP(3-) + carbamoyl phosphate(2-) + L-glutamate + 2 H+ + hydrogenphosphate in the cytosol. HCO3-:L-glutamine amido-ligase (ADP-forming. carbamate-phosphorylating) (6.3.5.5), encoded by CBF89223.
- L-aspartate + carbamoyl phosphate(2-) => N-carbamoyl-L-aspartate(2-) + H+ + hydrogenphosphate in the cytosol. carbamoyl-phosphate:L-aspartate carbamoyltransferase (2.1.3.2), encoded by CBF89223.
- N-carbamoyl-L-aspartate(2-) + H+ <=> (S)-dihydroorotate + water in the cytosol. (S)-dihydroorotate amidohydrolase (3.5.2.3), encoded by CBF88437.
- (S)-dihydroorotate + fumarate(2-) => orotate + succinate(2-) in the cytosol. (S)-dihydroorotate:quinone oxidoreductase (1.3.98.1), encoded by CBF70590.
- orotate + 5-O-phosphonato-alpha-D-ribofuranosyl diphosphate(5-) <=> orotidine 5'-phosphate(3-) + diphosphate(3-) in the cytosol. Orotidine-5'-phosphate:diphosphate phospho-D-ribosyl-transferase (2.4.2.10), encoded by CBF70640.
- H+ + orotidine 5'-phosphate(3-) => carbon dioxide + UMP(2-) in the cytosol. orotidine-5'-phosphate carboxy-lyase (UMP-forming) (4.1.1.23), encoded by CBF70070.

Genes: CBF70590, CBF75841, CBF79227, CBF89223, CBF70640, CBF79512, CBF74121, CBF74127, CBF88437, CBF70070, CBF89380